One subsystem of 1261071.4 (emmamglass/bacterialvaginosis_interactions), a genome-scale metabolic model of Gardnerella vaginalis JCP8522: 14 reactions and 9 genes.
The model file names no subsystems; reactions are grouped by the subsystem or pathway that their identifiers have in BiGG, VMH, KEGG or MetaCyc, so a group may be only a fragment of its pathway.
The model names genes by KEGG entries, such as lpil:LIP_0154. These are probably homologs, not this organism's own genes.

1. 5-Formyltetrahydrofolate Cyclo-Ligase, EC 6.3.3.2
   5-Formyltetrahydrofolate + ATP -> ADP + Phosphate + 5-10-Methenyltetrahydrofolate  (cytosol)
   Genes: lpil:LIP_0154

2. N2-Formyl-N1-(5-phospho-D-ribosyl)glycinamide formyltransferase, EC 2.1.2.2
   N-Formyl-GAR + 2 H+ + Tetrahydrofolate <-> 5-10-Methenyltetrahydrofolate + H2O + GAR  (cytosol)
   Genes: gvg:HMPREF0421_20872

3. Methenyltetrahydrofolate Cyclohydrolase, EC 3.5.4.9
   H+ + 10-Formyltetrahydrofolate <-> H2O + 5-10-Methenyltetrahydrofolate  (cytosol)
   Genes: gvg:HMPREF0421_20985

4. Methylenetetrahydrofolate Dehydrogenase (Nadp+), EC 1.5.1.5
   NADPH + 5-10-Methenyltetrahydrofolate <-> 5-10-Methylenetetrahydrofolate + NADP  (cytosol)
   Genes: gvg:HMPREF0421_20985

5. 5-Methyltetrahydrofolate:Nad+ Oxidoreductase, EC 1.5.1.20
   NADH + H+ + 5-10-Methylenetetrahydrofolate <-> NAD + 5-Methyltetrahydrofolate  (cytosol)
   Genes: gvh:HMPREF9231_0818

6. 5,10-methylenetetrahydrofolate reductase (FADH)-(NADP), EC 1.5.1.20
   NADPH + H+ + 5-10-Methylenetetrahydrofolate <-> NADP + 5-Methyltetrahydrofolate  (cytosol)
   Genes: gvh:HMPREF9231_0818

7. 5,6,7,8-Tetrahydrofolate:Nadp+ Oxidoreductase, EC 1.5.1.3
   Folate + 2 NADPH + 2 H+ <-> Tetrahydrofolate + 2 NADP  (cytosol)
   Genes: gvg:HMPREF0421_20548

8. 5,6,7,8-tetrahydrofolate:NADP+ oxidoreductase, EC 1.5.1.3
   NADP + Tetrahydrofolate <-> NADPH + H+ + Dihydrofolate  (cytosol)
   Genes: gvg:HMPREF0421_20548

9. Dihydrofolate:NAD+ oxidoreductase, EC 1.5.1.3
   NAD + Dihydrofolate <-> NADH + H+ + Folate  (cytosol)
   Genes: gvg:HMPREF0421_20548

10. 5,6,7,8-Tetrahydrofolate:NAD+ oxidoreductase, EC 1.5.1.3
   2 NAD + Tetrahydrofolate <-> 2 NADH + 2 H+ + Folate  (cytosol)
   Genes: gvg:HMPREF0421_20548

11. Dihydrofolate:NADP+ oxidoreductase, EC 1.5.1.3
   NADP + Dihydrofolate <-> NADPH + H+ + Folate  (cytosol)
   Genes: gvg:HMPREF0421_20548

12. 5,6,7,8-Tetrahydrofolate:NAD+ oxidoreductase, EC 1.5.1.3
   NADH + H+ + Dihydrofolate <-> NAD + Tetrahydrofolate  (cytosol)
   Genes: gvg:HMPREF0421_20548

13. Formate--Tetrahydrofolate Ligase, EC 6.3.4.3
   Formate + ATP + Tetrahydrofolate <-> 10-Formyltetrahydrofolate + ADP + Phosphate  (cytosol)
   Genes: gvg:HMPREF0421_20275

14. 10-Formyltetrahydrofolate:L-methionyl-tRNA N-formyltransferase, EC 2.1.2.9
   L-Methionyl-tRNA + 10-Formyltetrahydrofolate <-> N-Formylmethionyl-tRNA + H+ + Tetrahydrofolate  (cytosol)
   Genes: tmr:Tmar_0918 or gvg:HMPREF0421_20794 or eat:EAT1b_2867

Genes: gvg:HMPREF0421_20548, gvg:HMPREF0421_20275, gvg:HMPREF0421_20872, gvg:HMPREF0421_20985, gvh:HMPREF9231_0818, tmr:Tmar_0918, gvg:HMPREF0421_20794, eat:EAT1b_2867, lpil:LIP_0154

Subsystem: One carbon pool by folate